# Cardiolipin Biosynthesis CL(10:0/11:0/18:0/i-21:0) (SMP0176073, PW177765)

Organism: Homo sapiens
Category: Metabolite Pathway / Metabolic

## Summary
Cardiolipin (CL) is an important component of the inner mitochondrial membrane where it constitutes about 20% of the total lipid composition. It is essential for the optimal function of numerous enzymes that are involved in mitochondrial energy metabolism (Wikipedia). Cardiolipin biosynthesis occurs mainly in the mitochondria, but there also exists an alternative synthesis route for CDP-diacylglycerol that takes place in the endoplasmic reticulum. This second route may supplement this pathway. All membrane-localized enzymes are coloured dark green in the image. First, dihydroxyacetone phosphate (or glycerone phosphate) from glycolysis is used by the cytosolic enzyme glycerol-3-phosphate dehydrogenase [NAD(+)] to synthesize sn-glycerol 3-phosphate. Second, the mitochondrial outer membrane enzyme glycerol-3-phosphate acyltransferase esterifies an acyl-group to the sn-1 position of sn-glycerol 3-phosphate to form 1-acyl-sn-glycerol 3-phosphate (lysophosphatidic acid or LPA). Third, the enzyme 1-acyl-sn-glycerol-3-phosphate acyltransferase converts LPA into phosphatidic acid (PA or 1,2-diacyl-sn-glycerol 3-phosphate) by esterifying an acyl-group to the sn-2 position of the glycerol backbone. PA is then transferred to the inner mitochondrial membrane to continue cardiolipin synthesis. Fourth, magnesium-dependent phosphatidate cytidylyltransferase catalyzes the conversion of PA into CDP-diacylglycerol. Fifth, CDP-diacylglycerol--glycerol-3-phosphate 3-phosphatidyltransferase synthesizes phosphatidylglycerophosphate (PGP). Sixth, phosphatidylglycerophosphatase and protein-tyrosine phosphatase dephosphorylates PGP to form phosphatidylglycerol (PG). Last, cardiolipin synthase catalyzes the synthesis of cardiolipin by transferring a phosphatidyl group from a second CDP-diacylglycerol to PG. It requires a divalent metal cation cofactor.

## References
PMID 16678169, PMID 21173190, PMID 22409430, PMID 16460752, PMID 24549054, PMID 7772607, PMID 14702039, PMID 17974005